One subsystem of Unconfirmed_Organism:___SEED_model (rprops/Ramlibacter--CW), a genome-scale metabolic model of an organism or community that the file does not name: 11 reactions and 11 genes.
The model file names no subsystems; reactions are grouped by the subsystem or pathway that their identifiers have in BiGG, VMH, KEGG or MetaCyc, so a group may be only a fragment of its pathway.

- H2O + L-Cysteine => NH3 + Pyruvate + H+ + H2S in the cytosol_0. L Cysteine hydrogen sulfide lyase deaminating pyruvate forming (EC 4.1.99.1, 4.4.1.1, 4.4.1.28), encoded by Ga0182890_11786.
- H2O + D-Cysteine <=> NH3 + Pyruvate + H+ + H2S in the cytosol_0. D cysteine sulfide lyase deaminating pyruvate forming (EC 4.4.1.15), encoded by Ga0182890_10936.
- Sulfite + Mercaptopyruvate <=> Pyruvate + H2S2O3 in the cytosol_0. 3-Mercaptopyruvate:cyanide sulfurtransferase (EC 2.8.1.2), encoded by Ga0182890_106105.
- H2S2O3 + O-Acetyl-L-homoserine + trdrd => Acetate + H+ + Sulfite + Homocysteine + trdox in the cytosol_0. O acetyl L homoserine acetate lyase L homocysteine forming, encoded by Ga0182890_106297.
- Homocysteine + 5-Methyltetrahydrofolate <=> L-Methionine + Tetrahydrofolate in the cytosol_0. 5-Methyltetrahydrofolate:L-homocysteine S-methyltransferase (EC 2.1.1.13), encoded by Ga0182890_11668 or Ga0182890_11666.
- H2O + ATP + L-Methionine => Phosphate + PPi + S-Adenosyl-L-methionine + H+ in the cytosol_0. ATP L methionine S adenosyltransferase (EC 2.5.1.6), encoded by Ga0182890_107268.
- H2O + S-Adenosyl-homocysteine <=> Homocysteine + Adenosine in the cytosol_0. S-Adenosyl-L-homocysteine hydrolase (EC 3.3.1.1), encoded by Ga0182890_109212.
- H2S + O-Succinyl-L-homoserine => Succinate + Homocysteine in the cytosol_0. O4 succinyl L homoserine hydrogen sulfide S 3 amino 3 carboxypropyltransferase (EC 2.5.1.-, 2.5.1.48), encoded by Ga0182890_106297.
- H2S + O-Acetyl-L-homoserine => Acetate + Homocysteine in the cytosol_0. O acetyl L homoserine hydrogen sulfide S 3 amino 3 carboxypropyltransferase (EC 2.5.1.49, 4.2.99.10), encoded by Ga0182890_106297.
- Acetyl-CoA + L-Homoserine => CoA + O-Acetyl-L-homoserine in the cytosol_0. Acetyl-CoA:L-homoserine O-acetyltransferase (EC 2.3.1.31), encoded by Ga0182890_1092 or Ga0182890_11094.
- NAD + 3-Mercaptolactate <=> NADH + H+ + Mercaptopyruvate in the cytosol_0. 3-Mercaptolactate:NAD+ oxidoreductase (EC 1.1.1.27), encoded by Ga0182890_11548.

Subsystem: Cysteine and methionine metabolism